# Carbon metabolism - Dolichospermum heterosporum
KEGG pathway dht01200
Organism: Dolichospermum heterosporum (Prokaryotes > Bacteria > Cyanobacteriota > Dolichospermum)
Genes are placed on KEGG's reference pathway by orthology. The organism may not use every step.
Only part of this genome's gene assignments is listed here.
Class: Pathway map

Carbon metabolism is the most basic aspect of life. This map presents an overall view of central carbon metabolism, where the number of carbons is shown for each compound denoted by a circle, excluding a cofactor (CoA, CoM, THF, or THMPT) that is replaced by an asterisk. The map contains carbon utilization pathways of glycolysis (map00010), pentose phosphate pathway (map00030), and citrate cycle (map00020), and six known carbon fixation pathways (map00710 and map00720) as well as some pathways of methane metabolism (map00680). The six carbon fixation pathways are: (1) reductive pentose phosphate cycle (Calvin cycle) in plants and cyanobacteria that perform oxygenic photosynthesis, (2) reductive citrate cycle in photosynthetic green sulfur bacteria and some chemolithoautotrophs, (3) 3-hydroxypropionate bi-cycle in photosynthetic green nonsulfur bacteria, two variants of 4-hydroxybutyrate pathways in Crenarchaeota called (4) hydroxypropionate-hydroxybutyrate cycle and (5) dicarboxylate-hydroxybutyrate cycle, and (6) reductive acetyl-CoA pathway in methanogenic bacteria.

## Glycolysis (Embden-Meyerhof pathway), glucose => pyruvate (module M00001, complete in this genome)
(1) alpha-D-Glucose => alpha-D-Glucose 6-phosphate. ATP + alpha-D-Glucose <=> ADP + alpha-D-Glucose 6-phosphate (R01786, EC 2.7.1.2). Catalysed by glucokinase: NG743_26415.
(2) alpha-D-Glucose 6-phosphate <=> D-Fructose 6-phosphate. Reaction R13199.
(3) D-Fructose 6-phosphate => D-Fructose 1,6-bisphosphate. ATP + D-Fructose 6-phosphate <=> ADP + D-Fructose 1,6-bisphosphate (R00756, EC 2.7.1.11). Catalysed by ATP-dependent phosphofructokinase / diphosphate-dependent phosphofructokinase: NG743_15565.
(4) D-Fructose 1,6-bisphosphate <=> Glycerone phosphate + D-Glyceraldehyde 3-phosphate (R01068, EC 4.1.2.13). Catalysed by fructose-bisphosphate aldolase, class II: fba (NG743_12890).
(5) Glycerone phosphate <=> D-Glyceraldehyde 3-phosphate. D-Glyceraldehyde 3-phosphate <=> Glycerone phosphate (R01015, EC 5.3.1.1). Catalysed by triosephosphate isomerase (TIM): tpiA (NG743_25920).
(6) D-Glyceraldehyde 3-phosphate <=> 3-Phospho-D-glyceroyl phosphate. D-Glyceraldehyde 3-phosphate + Orthophosphate + NAD+ <=> 3-Phospho-D-glyceroyl phosphate + NADH + H+ (R01061, EC 1.2.1.12). Catalysed by glyceraldehyde 3-phosphate dehydrogenase (phosphorylating): gap (NG743_08665).
(7) 3-Phospho-D-glyceroyl phosphate <=> 3-Phospho-D-glycerate. Reaction R01512.
(8) 3-Phospho-D-glycerate <=> 2-Phospho-D-glycerate. 2-Phospho-D-glycerate <=> 3-Phospho-D-glycerate (R01518, EC 5.4.2.12). Catalysed by 2,3-bisphosphoglycerate-independent phosphoglycerate mutase: gpmI (NG743_14840).
(9) 2-Phospho-D-glycerate <=> Phosphoenolpyruvate. 2-Phospho-D-glycerate <=> Phosphoenolpyruvate + H2O (R00658, EC 4.2.1.11). Catalysed by enolase 1/2/3: eno (NG743_02015).
(10) Phosphoenolpyruvate => Pyruvate. ATP + Pyruvate <=> ADP + Phosphoenolpyruvate (R00200, EC 2.7.1.40). Catalysed by pyruvate kinase: NG743_07935, pyk (NG743_08660), pyk (NG743_16500).

## Pentose phosphate pathway, oxidative phase, glucose-6P => ribulose-5P (module M00006, complete in this genome)
(1) beta-D-Glucose 6-phosphate => D-Glucono-1,5-lactone 6-phosphate. beta-D-Glucose 6-phosphate + NADP+ <=> D-Glucono-1,5-lactone 6-phosphate + NADPH + H+ (R02736, EC 1.1.1.363, 1.1.1.49). Catalysed by glucose-6-phosphate 1-dehydrogenase: zwf (NG743_21490). Alternatively: beta-D-Glucose 6-phosphate + NAD+ <=> D-Glucono-1,5-lactone 6-phosphate + NADH + H+ (R10907, EC 1.1.1.363). Catalysed by glucose-6-phosphate 1-dehydrogenase: zwf.
(2) D-Glucono-1,5-lactone 6-phosphate => 6-Phospho-D-gluconate. D-Glucono-1,5-lactone 6-phosphate + H2O <=> 6-Phospho-D-gluconate (R02035, EC 3.1.1.31). Catalysed by 6-phosphogluconolactonase: pgl (NG743_09700).
(3) 6-Phospho-D-gluconate => D-Ribulose 5-phosphate. 6-Phospho-D-gluconate + NADP+ <=> D-Ribulose 5-phosphate + CO2 + NADPH + H+ (R01528, EC 1.1.1.44). Catalysed by 6-phosphogluconate dehydrogenase: gndA (NG743_05250). Alternatively: 6-Phospho-D-gluconate + NAD+ <=> D-Ribulose 5-phosphate + CO2 + NADH + H+ (R10221, EC 1.1.1.343). Catalysed by 6-phosphogluconate dehydrogenase: gndA.

## Pentose phosphate pathway, non-oxidative phase, fructose-6P => ribose-5P (module M00007, complete in this genome)
(1) D-Fructose 6-phosphate + D-Glyceraldehyde 3-phosphate <=> D-Erythrose 4-phosphate + D-Xylulose 5-phosphate (R01067, EC 2.2.1.1). Catalysed by transketolase: tkt (NG743_10350).
(2) D-Erythrose 4-phosphate + D-Fructose 6-phosphate <=> Sedoheptulose 7-phosphate + D-Glyceraldehyde 3-phosphate. Sedoheptulose 7-phosphate + D-Glyceraldehyde 3-phosphate <=> D-Erythrose 4-phosphate + D-Fructose 6-phosphate (R08575, EC 2.2.1.2). Catalysed by transaldolase: NG743_03510.
(3) Sedoheptulose 7-phosphate + D-Glyceraldehyde 3-phosphate <=> D-Ribose 5-phosphate + D-Xylulose 5-phosphate (R01641, EC 2.2.1.1). Catalysed by transketolase: tkt.
(4) D-Xylulose 5-phosphate <=> D-Ribulose 5-phosphate. D-Ribulose 5-phosphate <=> D-Xylulose 5-phosphate (R01529, EC 5.1.3.1). Catalysed by ribulose-phosphate 3-epimerase: rpe (NG743_21200).
(5) D-Ribulose 5-phosphate <=> D-Ribose 5-phosphate. D-Ribose 5-phosphate <=> D-Ribulose 5-phosphate (R01056, EC 5.3.1.6). Catalysed by ribose 5-phosphate isomerase A: rpiA (NG743_19505).

## Glycine cleavage system (module M00621, complete in this genome)
(1) Glycine + Lipoylprotein <=> [Protein]-S8-aminomethyldihydrolipoyllysine + CO2 (R03425, EC 1.4.4.2). Catalysed by glycine cleavage system P protein (glycine dehydrogenase): gcvP (NG743_23280).
(2) [Protein]-S8-aminomethyldihydrolipoyllysine + Tetrahydrofolate <=> Dihydrolipoylprotein + 5,10-Methylenetetrahydrofolate + Ammonia (R04125, EC 2.1.2.10). Catalysed by glycine cleavage system T protein (aminomethyltransferase): gcvT (NG743_17885).
(3) Dihydrolipoylprotein => Lipoylprotein. Dihydrolipoylprotein + NAD+ <=> Lipoylprotein + NADH + H+ (R03815, EC 1.8.1.4). Catalysed by dihydrolipoyl dehydrogenase: lpdA (NG743_00810).
(4) From the substrate of step 2: Glycine + Tetrahydrofolate => Ammonia + 5,10-Methylenetetrahydrofolate. Glycine + Tetrahydrofolate + NAD+ <=> 5,10-Methylenetetrahydrofolate + Ammonia + CO2 + NADH + H+ (R01221, EC 1.4.1.27). Catalysed by glycine cleavage system P protein (glycine dehydrogenase): gcvP; dihydrolipoyl dehydrogenase: lpdA; glycine cleavage system T protein (aminomethyltransferase): gcvT; glycine cleavage system H protein: gcvH (NG743_17890).

## Pyruvate oxidation, pyruvate => acetyl-CoA (module M00307, complete in this genome)
(1) Pyruvate + Thiamin diphosphate => 2-(alpha-Hydroxyethyl)thiamine diphosphate. Pyruvate + Thiamin diphosphate <=> 2-(alpha-Hydroxyethyl)thiamine diphosphate + CO2 (R00014, EC 1.2.4.1). Catalysed by pyruvate dehydrogenase E1 component subunit alpha: pdhA (NG743_04630); pyruvate dehydrogenase E1 component subunit beta: NG743_06185.
(2) 2-(alpha-Hydroxyethyl)thiamine diphosphate + Enzyme N6-(lipoyl)lysine <=> [Dihydrolipoyllysine-residue acetyltransferase] S-acetyldihydrolipoyllysine + Thiamin diphosphate (R03270, EC 1.2.4.1). Catalysed by pyruvate dehydrogenase E1 component subunit alpha: pdhA; pyruvate dehydrogenase E1 component subunit beta: NG743_06185.
(3) [Dihydrolipoyllysine-residue acetyltransferase] S-acetyldihydrolipoyllysine => Acetyl-CoA + Enzyme N6-(dihydrolipoyl)lysine. Acetyl-CoA + Enzyme N6-(dihydrolipoyl)lysine <=> CoA + [Dihydrolipoyllysine-residue acetyltransferase] S-acetyldihydrolipoyllysine (R02569, EC 2.3.1.12). Catalysed by pyruvate dehydrogenase E2 component (dihydrolipoyllysine-residue acetyltransferase): NG743_16215.
Alternative to steps 1-3: Pyruvate => Acetyl-CoA. Pyruvate + CoA + NAD+ <=> Acetyl-CoA + CO2 + NADH + H+ (R00209, EC 1.2.1.104). Catalysed by pyruvate dehydrogenase E1 component subunit alpha: pdhA; pyruvate dehydrogenase E1 component subunit beta: NG743_06185; dihydrolipoyl dehydrogenase: lpdA; pyruvate dehydrogenase E2 component (dihydrolipoyllysine-residue acetyltransferase): NG743_16215. Alternatively: 2 Reduced ferredoxin + Acetyl-CoA + CO2 + 2 H+ <=> 2 Oxidized ferredoxin + Pyruvate + CoA (R01196, EC 1.2.7.1). Catalysed by pyruvate-ferredoxin/flavodoxin oxidoreductase: nifJ (NG743_01200), nifJ (NG743_15555). Alternatively: Pyruvate + CoA + Oxidized flavodoxin <=> Acetyl-CoA + CO2 + Reduced flavodoxin (R10866, EC 1.2.8.1). Catalysed by pyruvate-ferredoxin/flavodoxin oxidoreductase: nifJ.
(4) Enzyme N6-(dihydrolipoyl)lysine => Enzyme N6-(lipoyl)lysine. Enzyme N6-(dihydrolipoyl)lysine + NAD+ <=> Enzyme N6-(lipoyl)lysine + NADH + H+ (R07618, EC 1.8.1.4). Catalysed by dihydrolipoyl dehydrogenase: lpdA.

## Cysteine biosynthesis, serine => cysteine (module M00021, complete in this genome)
(1) L-Serine => O-Acetyl-L-serine. L-Serine + Acetyl-CoA <=> O-Acetyl-L-serine + CoA (R00586, EC 2.3.1.30). Catalysed by serine O-acetyltransferase: cysE (NG743_06595), cysE (NG743_09815).
(2) O-Acetyl-L-serine + Hydrogen sulfide => L-Cysteine. O-Acetyl-L-serine + Hydrogen sulfide <=> L-Cysteine + Acetate (R00897, EC 2.5.1.47). Catalysed by cysteine synthase: NG743_14165, cysK (NG743_22655).

## Reductive pentose phosphate cycle (Calvin cycle) (module M00165, partly present)
(1) CO2 + D-Ribulose 1,5-bisphosphate => 3-Phospho-D-glycerate. D-Ribulose 1,5-bisphosphate + CO2 + H2O <=> 2 3-Phospho-D-glycerate (R00024, EC 4.1.1.39). Catalysed by ribulose-bisphosphate carboxylase large chain: NG743_08535.
(2) 3-Phospho-D-glycerate <=> 3-Phospho-D-glyceroyl phosphate. Reaction R01512.
(3) 3-Phospho-D-glyceroyl phosphate <=> D-Glyceraldehyde 3-phosphate. Reaction R01061 (gap), as in step 6 of module M00001.
(4) D-Glyceraldehyde 3-phosphate <=> Glycerone phosphate. Reaction R01015 (tpiA), as in step 5 of module M00001.
(5) D-Glyceraldehyde 3-phosphate + Glycerone phosphate <=> D-Fructose 1,6-bisphosphate. Reaction R01068 (fba), as in step 4 of module M00001.
(6) D-Fructose 1,6-bisphosphate => D-Fructose 6-phosphate. D-Fructose 1,6-bisphosphate + H2O <=> D-Fructose 6-phosphate + Orthophosphate (R00762, EC 3.1.3.11). Catalysed by fructose-1,6-bisphosphatase I: fbp (NG743_21485); fructose-1,6-bisphosphatase II / sedoheptulose-1,7-bisphosphatase: glpX (NG743_08070).
(7) D-Fructose 6-phosphate + D-Glyceraldehyde 3-phosphate <=> D-Erythrose 4-phosphate + D-Xylulose 5-phosphate. Reaction R01067 (tkt), as in step 1 of module M00007.
(8) D-Erythrose 4-phosphate + Glycerone phosphate => Sedoheptulose 1,7-bisphosphate. Sedoheptulose 1,7-bisphosphate <=> Glycerone phosphate + D-Erythrose 4-phosphate (R01829, EC 4.1.2.13). Catalysed by fructose-bisphosphate aldolase, class II: fba.
(9) From the product of step 7: D-Erythrose 4-phosphate + D-Fructose 6-phosphate <=> Sedoheptulose 7-phosphate + D-Glyceraldehyde 3-phosphate. Reaction R08575 (NG743_03510), as in step 2 of module M00007.
(10) From the product of step 8: Sedoheptulose 1,7-bisphosphate => Sedoheptulose 7-phosphate. Sedoheptulose 1,7-bisphosphate + H2O <=> Sedoheptulose 7-phosphate + Orthophosphate (R01845, EC 3.1.3.11, 3.1.3.37). Catalysed by fructose-1,6-bisphosphatase II / sedoheptulose-1,7-bisphosphatase: glpX.
(11) Sedoheptulose 7-phosphate + D-Glyceraldehyde 3-phosphate <=> D-Ribose 5-phosphate + D-Xylulose 5-phosphate. Reaction R01641 (tkt), as in step 3 of module M00007.
(12) D-Ribose 5-phosphate <=> D-Ribulose 5-phosphate. Reaction R01056 (rpiA), as in step 5 of module M00007.
(13) From the product of step 11: D-Xylulose 5-phosphate <=> D-Ribulose 5-phosphate. Reaction R01529 (rpe), as in step 4 of module M00007.
(14) D-Ribulose 5-phosphate => D-Ribulose 1,5-bisphosphate. Reaction R01523.

## Further reactions
Acetyl-CoA => Malonyl-CoA. ATP + Acetyl-CoA + HCO3- <=> ADP + Orthophosphate + Malonyl-CoA (R00742, EC 6.4.1.2). Catalysed by acetyl-CoA carboxylase carboxyl transferase subunit alpha: NG743_14500; acetyl-CoA carboxylase carboxyl transferase subunit beta: accD (NG743_20665); acetyl-CoA carboxylase biotin carboxyl carrier protein: accB (NG743_06525).
Succinate <=> Fumarate. Quinone + Succinate <=> Hydroquinone + Fumarate (R02164, EC 1.3.5.1). Catalysed by succinate dehydrogenase flavoprotein subunit: NG743_09315; succinate dehydrogenase iron-sulfur subunit: NG743_10105; succinate dehydrogenase cytochrome b subunit: NG743_10335.
Fumarate <=> (S)-Malate. (S)-Malate <=> Fumarate + H2O (R01082, EC 4.2.1.2). Catalysed by fumarate hydratase, class II: NG743_07770.
Pyruvate => Phosphoenolpyruvate. ATP + Pyruvate + H2O <=> AMP + Phosphoenolpyruvate + Orthophosphate (R00199, EC 2.7.9.2). Catalysed by pyruvate, water dikinase: ppsA (NG743_07940), NG743_14985, NG743_22135.
Phosphoenolpyruvate => Oxaloacetate. Orthophosphate + Oxaloacetate <=> H2O + Phosphoenolpyruvate + CO2 (R00345, EC 4.1.1.31). Catalysed by phosphoenolpyruvate carboxylase: ppc (NG743_08110).
Succinate <=> Succinyl-CoA. ATP + Succinate + CoA <=> ADP + Orthophosphate + Succinyl-CoA (R00405, EC 6.2.1.5). Catalysed by succinyl-CoA synthetase alpha subunit: NG743_05530; succinyl-CoA synthetase beta subunit: NG743_05535.
D-Ribulose 1,5-bisphosphate => 2-Phosphoglycolate + 3-Phospho-D-glycerate. D-Ribulose 1,5-bisphosphate + Oxygen <=> 3-Phospho-D-glycerate + 2-Phosphoglycolate (R03140, EC 4.1.1.39). Catalysed by ribulose-bisphosphate carboxylase large chain: NG743_08535.
Glycine => L-Serine. 5,10-Methylenetetrahydrofolate + Glycine + H2O <=> Tetrahydrofolate + L-Serine (R00945, EC 2.1.2.1). Catalysed by glycine hydroxymethyltransferase: NG743_04140.
(S)-Malate <=> Pyruvate. (S)-Malate + NAD+ <=> Pyruvate + CO2 + NADH + H+ (R00214, EC 1.1.1.38). Catalysed by malate dehydrogenase (oxaloacetate-decarboxylating): NG743_02420.
Acetate <=> Acetyl phosphate. ATP + Acetate <=> ADP + Acetyl phosphate (R00315, EC 2.7.2.1). Catalysed by acetate kinase: NG743_23175.
Acetate => Acetyl-CoA. ATP + Acetate + CoA <=> AMP + Diphosphate + Acetyl-CoA (R00235, EC 6.2.1.1). Catalysed by acetyl-CoA synthetase: acs (NG743_09600).
10-Formyltetrahydrofolate => 5,10-Methenyltetrahydrofolate. 5,10-Methenyltetrahydrofolate + H2O <=> 10-Formyltetrahydrofolate + H+ (R01655, EC 3.5.4.9). Catalysed by methylenetetrahydrofolate dehydrogenase (NADP+) / methenyltetrahydrofolate cyclohydrolase: folD (NG743_21130).
5,10-Methenyltetrahydrofolate => 5,10-Methylenetetrahydrofolate. 5,10-Methylenetetrahydrofolate + NADP+ <=> 5,10-Methenyltetrahydrofolate + NADPH (R01220, EC 1.5.1.5). Catalysed by methylenetetrahydrofolate dehydrogenase (NADP+) / methenyltetrahydrofolate cyclohydrolase: folD.
3-Phospho-D-glycerate => 3-Phosphonooxypyruvate. 3-Phospho-D-glycerate + NAD+ <=> 3-Phosphonooxypyruvate + NADH + H+ (R01513, EC 1.1.1.95). Catalysed by D-3-phosphoglycerate dehydrogenase / 2-oxoglutarate reductase: serA (NG743_07215).
Citrate <=> Isocitrate (R01324, EC 4.2.1.3). Catalysed by aconitate hydratase 2 / 2-methylisocitrate dehydratase: acnB (NG743_09655).
(Z)-But-2-ene-1,2,3-tricarboxylate <=> (2S,3R)-3-Hydroxybutane-1,2,3-tricarboxylate. (2S,3R)-3-Hydroxybutane-1,2,3-tricarboxylate <=> (Z)-But-2-ene-1,2,3-tricarboxylate + H2O (R04425, EC 4.2.1.99). Catalysed by aconitate hydratase 2 / 2-methylisocitrate dehydratase: acnB.
2-Oxoglutarate => Succinyl-CoA. 2-Oxoglutarate + CoA + NAD+ <=> Succinyl-CoA + CO2 + NADH + H+ (R08549, EC 1.2.1.105). Catalysed by dihydrolipoyl dehydrogenase: lpdA.
L-Serine => Ammonia + Pyruvate. L-Serine <=> Pyruvate + Ammonia (R00220, EC 4.3.1.19). Catalysed by threonine dehydratase: ilvA (NG743_25020).
Formaldehyde => Formate. S-(Hydroxymethyl)glutathione + NAD+ <=> S-Formylglutathione + NADH + H+ (R06983, EC 1.1.1.284). Catalysed by S-(hydroxymethyl)glutathione dehydrogenase / alcohol dehydrogenase: NG743_15870.

## Modules complete in this genome
Cysteine biosynthesis, serine => cysteine (M00021)
Citrate cycle, first carbon oxidation, oxaloacetate => 2-oxoglutarate (M00010)
Glycolysis, core module involving three-carbon compounds (M00002)
Pentose phosphate pathway, oxidative phase, glucose-6P => ribulose-5P (M00006)
Glycolysis (Embden-Meyerhof pathway), glucose => pyruvate (M00001)
Pentose phosphate pathway, non-oxidative phase, fructose-6P => ribose-5P (M00007)
Glycine cleavage system (M00621)
Pyruvate oxidation, pyruvate => acetyl-CoA (M00307)
